One subsystem of E. coli iJR904 (bioasp/meneco-pp), a genome-scale metabolic model of an organism or community that the file does not name: 31 reactions.
The model file names no subsystems; reactions are grouped by the subsystem or pathway that their identifiers have in BiGG, VMH, KEGG or MetaCyc, so a group may be only a fragment of its pathway.

1. Acetylornithine deacetylase, EC 3.5.1.14, 3.5.1.16
   N2-Acetyl-L-ornithine + H2O => Acetate + Ornithine  (cytosol)

2. Ornithine carbamoyltransferase, EC 2.1.3.3
   Carbamoyl phosphate + Ornithine <=> H+ + citr-L + Phosphate  (cytosol)

3. Argininosuccinate synthase, EC 6.3.4.5
   asp-L + ATP C10H12N5O13P3 + citr-L => H+ + Diphosphate + N(omega)-(L-Arginino)succinate + AMP C10H12N5O7P  (cytosol)

4. Argininosuccinate lyase, EC 4.3.2.1
   N(omega)-(L-Arginino)succinate <=> arg-L + Fumarate  (cytosol)

5. Arginine decarboxylase, EC 4.1.1.19
   arg-L + H+ => CO2 + Agmatine  (cytosol)

6. Agmatinase, EC 3.5.3.11
   Agmatine + H2O => Urea CH4N2O + Putrescine  (cytosol)

7. Putrescine Transaminase, EC 2.6.1.29, 2.6.1.82
   2-Oxoglutarate + Putrescine => glu-L + 4-Aminobutanal  (cytosol)

8. Aminobutyraldehyde dehydrogenase, EC 1.2.1.-, 1.2.1.19, 1.2.1.3
   4-Aminobutanal + H2O + NAD+ => 2 H+ + 4-Aminobutanoate + NADH  (cytosol)

9. 4-aminobutyrate transaminase, EC 2.6.1.19
   4-Aminobutanoate + 2-Oxoglutarate => glu-L + Succinic semialdehyde  (cytosol)

10. N-acetylglutamate synthase, EC 2.3.1.1
   Acetyl-CoA + glu-L => H+ + N-Acetyl-L-glutamate + CoA  (cytosol)

11. Acetylglutamate kinase, EC 2.7.2.8
   N-Acetyl-L-glutamate + ATP C10H12N5O13P3 => ADP C10H12N5O10P2 + N-Acetyl-L-glutamyl 5-phosphate  (cytosol)

12. N-acetyl-g-glutamyl-phosphate reductase, EC 1.2.1.38
   N-Acetyl-L-glutamate 5-semialdehyde + NADP+ + Phosphate <=> H+ + NADPH + N-Acetyl-L-glutamyl 5-phosphate  (cytosol)

13. Acetylornithine transaminase, EC 2.6.1.11
   N2-Acetyl-L-ornithine + 2-Oxoglutarate <=> glu-L + N-Acetyl-L-glutamate 5-semialdehyde  (cytosol)

14. Glutamate 5-kinase, EC 2.7.2.11
   ATP C10H12N5O13P3 + glu-L => ADP C10H12N5O10P2 + L-Glutamate 5-phosphate  (cytosol)

15. Glutamate-5-semialdehyde dehydrogenase, EC 1.2.1.41
   L-Glutamate 5-phosphate + H+ + NADPH => L-Glutamate 5-semialdehyde + NADP+ + Phosphate  (cytosol)

16. 2-keto-4-methylthiobutyrate transamination, EC 2.6.1.5, 2.6.1.57
   2-keto-4-methylthiobutyrate + glu-L => 2-Oxoglutarate + met-L  (cytosol)

17. Ornithine transaminase, EC 2.6.1.13
   2-Oxoglutarate + Ornithine => L-Glutamate 5-semialdehyde + glu-L  (cytosol)

18. Succinylornithine transaminase, EC 2.6.1.81
   2-Oxoglutarate + N2-Succinyl-L-ornithine => glu-L + N2-Succinyl-L-glutamate 5-semialdehyde  (cytosol)

19. Succinate-semialdehyde dehydrogenase (NAD), EC 1.2.1.16, 1.2.1.24
   H2O + NAD+ + Succinic semialdehyde => Succinate + 2 H+ + NADH  (cytosol)

20. Spermidine synthase, EC 2.5.1.16
   S-Adenosylmethioninamine + Putrescine => H+ + 5-Methylthioadenosine + Spermidine  (cytosol)

21. Spermidine acetyltransferase, EC 2.3.1.57
   Acetyl-CoA + Spermidine => H+ + N1-Acetylspermidine + CoA  (cytosol)

22. Spermidine acetyltransferase (N8), EC 2.3.1.57, 2.6.1.29
   Acetyl-CoA + Spermidine => H+ + N8-Acetylspermidine + CoA  (cytosol)

23. Arginine succinyltransferase, EC 2.3.1.109
   arg-L + Succinyl-CoA => N2-Succinyl-L-arginine + H+ + CoA  (cytosol)

24. Succinylarginine dihydrolase, EC 3.5.3.23
   2 H2O + 2 H+ + N2-Succinyl-L-arginine => N2-Succinyl-L-ornithine + CO2 + 2 Ammonium  (cytosol)

25. ADMDCr
   S-Adenosyl-L-methionine + H+ <=> CO2 + S-Adenosylmethioninamine  (cytosol)

26. CBMK
   ATP C10H12N5O13P3 + CO2 + Ammonium => ADP C10H12N5O10P2 + 2 H+ + Carbamoyl phosphate  (cytosol)

27. Carbamoyl-phosphate synthase (glutamine-hydrolysing), EC 6.3.5.5
   2 ATP C10H12N5O13P3 + gln-L + H2O + Bicarbonate => 2 ADP C10H12N5O10P2 + 2 H+ + glu-L + Carbamoyl phosphate + Phosphate  (cytosol)

28. 5-Methylthio-5-deoxy-D-ribulose 1-phosphate dehydratase, EC 4.2.1.109
   5-Methylthio-5-deoxy-D-ribulose 1-phosphate => H2O + 2,3-diketo-5-methylthio-1-phosphopentane  (cytosol)

29. 2,3-diketo-5-methylthio-1-phosphopentane degradation reaction
   2,3-diketo-5-methylthio-1-phosphopentane + H2O + O2 => 2 H+ + 2-keto-4-methylthiobutyrate + Phosphate + Formate  (cytosol)

30. 2 3 diketo 5 methylthio 1 phosphopentane degradation reaction
   2,3-diketo-5-methylthio-1-phosphopentane + 3 H2O => 6 H+ + 2-keto-4-methylthiobutyrate + Phosphate + Formate  (cytosol)

31. Succinylglutamate desuccinylase, EC 3.5.1.96
   H2O + N2-Succinyl-L-glutamate => Succinate + glu-L  (cytosol)

Subsystem: Arginine and proline metabolism